Pathway: Biosynthesis of siderophore group nonribosomal peptides - Mycobacterium intracellulare ATCC 13950
KEGG pathway mia01053
Organism: Mycobacterium intracellulare ATCC 13950 (Prokaryotes > Bacteria > Actinomycetota > Mycobacterium)
The steps and any description are KEGG's general ones. This genome's genes are matched to them by orthology.
Class: Metabolism > Metabolism of terpenoids and polyketides

[Reactions]
- Chorismate <=> Isochorismate (R01717, EC 5.4.4.2). Catalysed by isochorismate synthase: OCU_40140.
- 2,3-Dihydroxybenzoate => Enterochelin. 6 ATP + 3 2,3-Dihydroxybenzoate + 3 L-Serine <=> Enterochelin + 6 AMP + 6 Diphosphate (R07644, EC 6.3.2.14). Catalysed by enterobactin synthetase component D / holo-[acyl-carrier protein] synthase: OCU_35160.
- Isochorismate => Salicylate. Isochorismate <=> Salicylate + Pyruvate (R06602, EC 4.2.99.21). Catalysed by salicylate synthetase: OCU_18710.

[Other genes on the map]
- /: holo-[acyl-carrier protein] synthase [EC:6.3.2.14 2.7.8.7]
- OCU_20030: 2,3-dihydroxybenzoate-AMP ligase [K04787; EC 6.3.2.-]
- OCU_20040: MbtB protein [K04788]
- OCU_20080: linear gramicidin synthetase subunit [K04789]
- OCU_20060: erythronolide synthase, modules 1 and 2 [K04790]
- OCU_20070: MbtD protein [K04791]
- OCU_20090: putative sulfotransferase [K04792]
- OCU_20100: MbtG protein [K04793]
